Peroxisome - Helicobacter pylori v225d
KEGG pathway hpv04146
Organism: Helicobacter pylori v225d (Prokaryotes > Bacteria > Campylobacterota > Helicobacter)
Derived from the reference map by orthology, which does not show that the pathway is active here.
Only part of this genome's gene assignments is listed here.
Class: Cellular Processes > Transport and catabolism

Peroxisomes are essential organelles that play a key role in redox signalling and lipid homeostasis. They contribute to many crucial metabolic processes such as fatty acid oxidation, biosynthesis of ether lipids and free radical detoxification. The biogenesis of peroxisomes starts with the early peroxins PEX3, PEX16 and PEX19 and proceeds via several steps. The import of membrane proteins into peroxisomes needs PEX19 for recognition, targeting and insertion via docking at PEX3. Matrix proteins in the cytosol are recognized by peroxisomal targeting signals (PTS) and transported to the docking complex at the peroxisomal membrane. Peroxisomes' deficiencies lead to severe and often fatal inherited peroxisomal disorders (PD). PDs are usually classified in two groups. The first group is disorders of peroxisome biogenesis which include Zellweger syndrome, and the second group is single peroxisomal enzyme deficiencies.

[Genes]
- icd (HPV225_0035): isocitrate dehydrogenase, NADP-dependent [K00031; EC 1.1.1.42]
- HPV225_0485: Hypothetical protein [K03781; EC 1.11.1.6]
- HPV225_0897: Catalase [K03781; EC 1.11.1.6]
- HPV225_1080: Superoxide dismutase (Fe) [K04564; EC 1.15.1.1]
